# De Novo Triacylglycerol Biosynthesis TG(20:0/18:1(11Z)/18:3(9Z,12Z,15Z)) (SMP0152746)

Organism: Bos taurus
Category: Metabolite Pathway / Metabolic
Propagated by homology from SMP0019084

## Summary
A triglyceride (TG, triacylglycerol, TAG, or triacylglyceride) is an ester derived from glycerol and three fatty acids. Triglycerides are the main constituents of body fat in humans and other animals, as well as vegetable fat. They are also present in the blood to enable the bidirectional transference of adipose fat and blood glucose from the liver, and are a major component of human skin oils. (Wikipedia) De novo biosynthesis of triglycerides is also known as the phosphatidic acid pathway, and it is mainly associated with the liver and adipose tissue. All membrane-localized enzymes are coloured dark green in the image. First, dihydroxyacetone phosphate (or glycerone phosphate) from glycolysis is used by the cytosolic enzyme glycerol-3-phosphate dehydrogenase [NAD(+)] to synthesize sn-glycerol 3-phosphate. Second, the mitochondrial outer membrane enzyme glycerol-3-phosphate acyltransferase esterifies an acyl-group to the sn-1 position of sn-glycerol 3-phosphate to form 1-acyl-sn-glycerol 3-phosphate (lysophosphatidic acid or LPA). The next three steps are localized to the endoplasmic reticulum membrane. The enzyme 1-acyl-sn-glycerol-3-phosphate acyltransferase converts LPA into phosphatidic acid (1,2-diacyl-sn-glycerol 3-phosphate) by esterifying an acyl-group to the sn-2 position of the glycerol backbone. Next, magnesium-dependent phosphatidate phosphatase catalyzes the conversion of phosphatidic acid into diacylglycerol. Last, the enzyme diacylglycerol O-acyltransferase synthesizes triacylglycerol from diacylglycerol and a fatty acyl-CoA.

## Proteins
Glycerol-3-phosphate dehydrogenase [NAD(+)], cytoplasmic (GPD1, Q5EA88)

## Metabolites
cis-Vaccenoyl-CoA; Coenzyme A; DG(20:0/18:1(11Z)/0:0); Dihydroxyacetone phosphate; Eicosanoyl-CoA; Glycerol 3-phosphate; Hydrogen Ion; LysoPA(20:0/0:0); NAD; NADH; PA(20:0/18:1(11Z)); Phosphate; TG(20:0/18:1(11Z)/18:3(9Z,12Z,15Z)); Water; α-Linolenoyl-CoA

## Reactions among these elements
1. Dihydroxyacetone phosphate + NADH => Glycerol 3-phosphate + NAD; catalyst: Glycerol-3-phosphate dehydrogenase [NAD(+)], cytoplasmic (GPD1)
2. Eicosanoyl-CoA + Glycerol 3-phosphate => Coenzyme A + LysoPA(20:0/0:0); catalyst: Glycerol-3-phosphate acyltransferase (GNPAT)
3. LysoPA(20:0/0:0) + cis-Vaccenoyl-CoA => Coenzyme A + PA(20:0/18:1(11Z)); catalyst: 1-Acyl-sn-glycerol-3-phosphate acyltransferase
4. PA(20:0/18:1(11Z)) + Water => DG(20:0/18:1(11Z)/0:0) + Phosphate; catalyst: Phosphatidate phosphatase
5. DG(20:0/18:1(11Z)/0:0) + α-Linolenoyl-CoA => TG(20:0/18:1(11Z)/18:3(9Z,12Z,15Z)) + Coenzyme A; catalyst: Diacylglycerol O-acyltransferase

## References
PMID 16305752, PMID 16276094, PMID 11860120, PMID 19393038, PMID 11827942, PMID 12077321